Pathway: Purine metabolism - Clostridium botulinum F Langeland
KEGG pathway cbf00230
Organism: Clostridium botulinum F Langeland (Prokaryotes > Bacteria > Clostridia > Clostridium)
Projected from a reference pathway through KEGG orthologs, so not all of it need apply to this organism.
Class: Metabolism > Nucleotide metabolism

## Adenine ribonucleotide degradation, AMP => Urate (module M00958, complete in this genome)
1) AMP => IMP. Reaction R00181. No gene is listed for this step.
2) IMP => Inosine. IMP + H2O <=> Inosine + Orthophosphate (R01126, EC 3.1.3.5). Catalysed by 5'/3'-nucleotidase: surE (CLI_0298).
3) From the substrate of step 1: AMP => Adenosine. AMP + H2O <=> Adenosine + Orthophosphate (R00183, EC 3.1.3.5). Catalysed by 5'/3'-nucleotidase: surE.
4) Adenosine => Inosine. Adenosine + H2O <=> Inosine + Ammonia (R01560, EC 3.5.4.4). Catalysed by adenosine deaminase: add (CLI_1072); purine-nucleoside/S-methyl-5'-thioadenosine phosphorylase / adenosine deaminase: CLI_2591.
5) Inosine <=> Hypoxanthine. Inosine + Orthophosphate <=> Hypoxanthine + alpha-D-Ribose 1-phosphate (R01863, EC 2.4.2.1). Catalysed by purine-nucleoside phosphorylase: punA (CLI_1866); purine-nucleoside/S-methyl-5'-thioadenosine phosphorylase / adenosine deaminase: CLI_2591; purine/pyrimidine-nucleoside phosphorylase: CLI_3320.
6) Hypoxanthine => Xanthine. Hypoxanthine + NAD+ + H2O <=> Xanthine + NADH + H+ (R01768, EC 1.17.1.4). Catalysed by xanthine dehydrogenase molybdenum-binding subunit: CLI_1370; xanthine dehydrogenase FAD-binding subunit: CLI_1371; xanthine dehydrogenase iron-sulfur-binding subunit: CLI_1372.
7) Xanthine => Urate. Xanthine + NAD+ + H2O <=> Urate + NADH + H+ (R02103, EC 1.17.1.4). Catalysed by xanthine dehydrogenase molybdenum-binding subunit: CLI_1370; xanthine dehydrogenase FAD-binding subunit: CLI_1371; xanthine dehydrogenase iron-sulfur-binding subunit: CLI_1372.

## Guanine ribonucleotide degradation, GMP => Urate (module M00959, complete in this genome)
1) GMP => Guanosine. GMP + H2O <=> Guanosine + Orthophosphate (R01227, EC 3.1.3.5). Catalysed by 5'/3'-nucleotidase: surE.
2) Guanosine <=> Guanine. Guanosine + Orthophosphate <=> Guanine + alpha-D-Ribose 1-phosphate (R02147, EC 2.4.2.1). Catalysed by purine-nucleoside phosphorylase: punA; purine-nucleoside/S-methyl-5'-thioadenosine phosphorylase / adenosine deaminase: CLI_2591; purine/pyrimidine-nucleoside phosphorylase: CLI_3320.
3) Guanine => Xanthine. Guanine + H2O <=> Xanthine + Ammonia (R01676, EC 3.5.4.3). Catalysed by guanine deaminase: CLI_1373.
4) Xanthine => Urate. Reaction R02103 (CLI_1370, CLI_1371, CLI_1372), as in step 7 of module M00958.

## De novo purine biosynthesis, PRPP + glutamine => IMP (module M00048, partly present)
1) 5-Phospho-alpha-D-ribose 1-diphosphate + L-Glutamine => 5-Phosphoribosylamine. 5-Phosphoribosylamine + Diphosphate + L-Glutamate <=> L-Glutamine + 5-Phospho-alpha-D-ribose 1-diphosphate + H2O (R01072, EC 2.4.2.14). Catalysed by amidophosphoribosyltransferase: purF-1 (CLI_2934), purF-2 (CLI_2968).
2) 5-Phosphoribosylamine => 5'-Phosphoribosylglycinamide. ATP + 5-Phosphoribosylamine + Glycine <=> ADP + Orthophosphate + 5'-Phosphoribosylglycinamide (R04144, EC 6.3.4.13). Catalysed by phosphoribosylamine---glycine ligase: purD (CLI_2930).
3) 5'-Phosphoribosylglycinamide => 5'-Phosphoribosyl-N-formylglycinamide. 10-Formyltetrahydrofolate + 5'-Phosphoribosylglycinamide <=> Tetrahydrofolate + 5'-Phosphoribosyl-N-formylglycinamide (R04325, EC 2.1.2.2). Catalysed by phosphoribosylglycinamide formyltransferase 1: purN (CLI_2932).
4) 5'-Phosphoribosyl-N-formylglycinamide => 2-(Formamido)-N1-(5'-phosphoribosyl)acetamidine. ATP + 5'-Phosphoribosyl-N-formylglycinamide + L-Glutamine + H2O <=> ADP + Orthophosphate + 2-(Formamido)-N1-(5'-phosphoribosyl)acetamidine + L-Glutamate (R04463, EC 6.3.5.3). Catalysed by phosphoribosylformylglycinamidine synthase: CLI_2643.
5) 2-(Formamido)-N1-(5'-phosphoribosyl)acetamidine => Aminoimidazole ribotide. ATP + 2-(Formamido)-N1-(5'-phosphoribosyl)acetamidine <=> ADP + Orthophosphate + Aminoimidazole ribotide (R04208, EC 6.3.3.1). Catalysed by phosphoribosylformylglycinamidine cyclo-ligase: purM (CLI_2933).
6) Aminoimidazole ribotide => 5-Carboxyamino-1-(5-phospho-D-ribosyl)imidazole. Reaction R07404. No gene is listed for this step.
7) 5-Carboxyamino-1-(5-phospho-D-ribosyl)imidazole <=> 1-(5-Phospho-D-ribosyl)-5-amino-4-imidazolecarboxylate (R07405, EC 5.4.99.18). Catalysed by 5-(carboxyamino)imidazole ribonucleotide mutase: purE (CLI_2936).
8) 1-(5-Phospho-D-ribosyl)-5-amino-4-imidazolecarboxylate <=> 1-(5'-Phosphoribosyl)-5-amino-4-(N-succinocarboxamide)-imidazole. ATP + 1-(5-Phospho-D-ribosyl)-5-amino-4-imidazolecarboxylate + L-Aspartate <=> ADP + Orthophosphate + 1-(5'-Phosphoribosyl)-5-amino-4-(N-succinocarboxamide)-imidazole (R04591, EC 6.3.2.6). Catalysed by phosphoribosylaminoimidazole-succinocarboxamide synthase: purC (CLI_2935).
9) 1-(5'-Phosphoribosyl)-5-amino-4-(N-succinocarboxamide)-imidazole <=> 1-(5'-Phosphoribosyl)-5-amino-4-imidazolecarboxamide. 1-(5'-Phosphoribosyl)-5-amino-4-(N-succinocarboxamide)-imidazole <=> Fumarate + 1-(5'-Phosphoribosyl)-5-amino-4-imidazolecarboxamide (R04559, EC 4.3.2.2). Catalysed by adenylosuccinate lyase: purB (CLI_2451).
10) 1-(5'-Phosphoribosyl)-5-amino-4-imidazolecarboxamide => 1-(5'-Phosphoribosyl)-5-formamido-4-imidazolecarboxamide. 10-Formyltetrahydrofolate + 1-(5'-Phosphoribosyl)-5-amino-4-imidazolecarboxamide <=> Tetrahydrofolate + 1-(5'-Phosphoribosyl)-5-formamido-4-imidazolecarboxamide (R04560, EC 2.1.2.3). Catalysed by phosphoribosylaminoimidazolecarboxamide formyltransferase / IMP cyclohydrolase: purH (CLI_2931).
11) 1-(5'-Phosphoribosyl)-5-formamido-4-imidazolecarboxamide <=> IMP. IMP + H2O <=> 1-(5'-Phosphoribosyl)-5-formamido-4-imidazolecarboxamide (R01127, EC 3.5.4.10). Catalysed by phosphoribosylaminoimidazolecarboxamide formyltransferase / IMP cyclohydrolase: purH.

## Guanine ribonucleotide biosynthesis, IMP => GDP,GTP (module M00050, partly present)
1) IMP => Xanthosine 5'-phosphate. IMP + NAD+ + H2O <=> Xanthosine 5'-phosphate + NADH + H+ (R01130, EC 1.1.1.205). Catalysed by IMP dehydrogenase: guaB (CLI_3466).
2) Xanthosine 5'-phosphate => GMP. ATP + Xanthosine 5'-phosphate + Ammonia <=> AMP + Diphosphate + GMP (R01230, EC 6.3.5.2). Catalysed by GMP synthase (glutamine-hydrolysing): guaA (CLI_3465). Alternatively: ATP + Xanthosine 5'-phosphate + L-Glutamine + H2O <=> AMP + Diphosphate + GMP + L-Glutamate (R01231, EC 6.3.5.2). Catalysed by GMP synthase (glutamine-hydrolysing): guaA.
3) GMP <=> GDP. ATP + GMP <=> ADP + GDP (R00332, EC 2.7.4.8). Catalysed by guanylate kinase: gmk (CLI_2575).
4) GDP <=> GTP. Reaction R00330. No gene is listed for this step.

## Adenine ribonucleotide biosynthesis, IMP => ADP,ATP (module M00049, partly present)
1) IMP => N6-(1,2-Dicarboxyethyl)-AMP. GTP + IMP + L-Aspartate <=> GDP + Orthophosphate + N6-(1,2-Dicarboxyethyl)-AMP (R01135, EC 6.3.4.4). Catalysed by adenylosuccinate synthase: purA (CLI_3861).
2) N6-(1,2-Dicarboxyethyl)-AMP => AMP. N6-(1,2-Dicarboxyethyl)-AMP <=> Fumarate + AMP (R01083, EC 4.3.2.2). Catalysed by adenylosuccinate lyase: purB.
3) AMP <=> ADP. ATP + AMP <=> 2 ADP (R00127, EC 2.7.4.3). Catalysed by adenylate kinase: adk (CLI_3642).
4) ADP <=> ATP. Reaction R00331. No gene is listed for this step.

## Further reactions
- D-Ribose 5-phosphate => 5-Phospho-alpha-D-ribose 1-diphosphate. ATP + D-Ribose 5-phosphate <=> AMP + 5-Phospho-alpha-D-ribose 1-diphosphate (R01049, EC 2.7.6.1). Catalysed by ribose-phosphate pyrophosphokinase: prsA-2 (CLI_3764).
- 1-(5'-Phosphoribosyl)-5-amino-4-imidazolecarboxamide <=> 5-Amino-4-imidazolecarboxyamide. 1-(5'-Phosphoribosyl)-5-amino-4-imidazolecarboxamide + Diphosphate <=> 5-Amino-4-imidazolecarboxyamide + 5-Phospho-alpha-D-ribose 1-diphosphate (R04378, EC 2.4.2.7). Catalysed by adenine phosphoribosyltransferase: apt (CLI_3119), CLI_2072.
- Adenine => Hypoxanthine. Adenine + H2O <=> Hypoxanthine + Ammonia (R01244, EC 3.5.4.2). Catalysed by adenine deaminase: ade (CLI_0367).
- Hypoxanthine => IMP. IMP + Diphosphate <=> Hypoxanthine + 5-Phospho-alpha-D-ribose 1-diphosphate (R01132, EC 2.4.2.8). Catalysed by hypoxanthine phosphoribosyltransferase: hpt-1 (CLI_3140), hpt-2 (CLI_3734).
- Adenine <=> Deoxyadenosine. Deoxyadenosine + Orthophosphate <=> Adenine + 2-Deoxy-D-ribose 1-phosphate (R02557, EC 2.4.2.1). Catalysed by purine-nucleoside phosphorylase: punA.
- dAMP <=> dADP. ATP + dAMP <=> ADP + dADP (R01547, EC 2.7.4.3). Catalysed by adenylate kinase: adk.
- dAMP <=> Deoxyadenosine. dAMP + H2O <=> Deoxyadenosine + Orthophosphate (R02088, EC 3.1.3.5). Catalysed by 5'/3'-nucleotidase: surE.
- Deoxyadenosine => Deoxyinosine. Deoxyadenosine + H2O <=> Deoxyinosine + Ammonia (R02556, EC 3.5.4.4). Catalysed by adenosine deaminase: add.
- Deoxyinosine <=> Hypoxanthine. Deoxyinosine + Orthophosphate <=> Hypoxanthine + 2-Deoxy-D-ribose 1-phosphate (R02748, EC 2.4.2.1). Catalysed by purine-nucleoside phosphorylase: punA.
- AMP <=> Adenine. AMP + Diphosphate <=> Adenine + 5-Phospho-alpha-D-ribose 1-diphosphate (R00190, EC 2.4.2.7). Catalysed by adenine phosphoribosyltransferase: apt, CLI_2072.
- Adenosine <=> Adenine. Adenosine + Orthophosphate <=> Adenine + alpha-D-Ribose 1-phosphate (R01561, EC 2.4.2.1). Catalysed by purine-nucleoside phosphorylase: punA; purine-nucleoside/S-methyl-5'-thioadenosine phosphorylase / adenosine deaminase: CLI_2591; purine/pyrimidine-nucleoside phosphorylase: CLI_3320.
- Xanthine => Xanthosine 5'-phosphate. Xanthosine 5'-phosphate + Diphosphate <=> Xanthine + 5-Phospho-alpha-D-ribose 1-diphosphate (R02142, EC 2.4.2.22, 2.4.2.8). Catalysed by hypoxanthine phosphoribosyltransferase: hpt-1, hpt-2; xanthine phosphoribosyltransferase: xpt-1 (CLI_0387), xpt-2 (CLI_1225).
- Xanthosine 5'-phosphate => Xanthosine. Xanthosine 5'-phosphate + H2O <=> Xanthosine + Orthophosphate (R02719, EC 3.1.3.5). Catalysed by 5'/3'-nucleotidase: surE.
- Xanthosine <=> Xanthine. Xanthosine + Orthophosphate <=> Xanthine + alpha-D-Ribose 1-phosphate (R02297, EC 2.4.2.1). Catalysed by purine-nucleoside phosphorylase: punA; purine/pyrimidine-nucleoside phosphorylase: CLI_3320.
- Carbamoyl phosphate => HCO3- + Ammonia. ATP + Ammonia + HCO3- <=> ADP + Carbamoyl phosphate + H2O (R00150, EC 2.7.2.2). Catalysed by carbamate kinase: arcC (CLI_2657).
- ADP => dADP. dADP + Thioredoxin disulfide + H2O <=> Thioredoxin + ADP (R02017, EC 1.17.4.1). Catalysed by ribonucleoside-diphosphate reductase alpha chain: nrdA (CLI_2864); ribonucleoside-diphosphate reductase beta chain: nrdB (CLI_2863).
- ATP => ADP. ATP + H2O <=> ADP + Orthophosphate (R00086, EC 3.6.1.15). Catalysed by nucleoside-triphosphatase: CLI_2950.
- ATP => 3',5'-Cyclic AMP. ATP <=> 3',5'-Cyclic AMP + Diphosphate (R00089, EC 4.6.1.1). Catalysed by adenylate cyclase, class 2: CLI_0256.
- ATP => dATP. ATP + Formate <=> dATP + CO2 + H2O (R11634, EC 1.1.98.6). Catalysed by ribonucleoside-triphosphate reductase (formate): nrdD (CLI_0149).
- Guanine => GMP. GMP + Diphosphate <=> Guanine + 5-Phospho-alpha-D-ribose 1-diphosphate (R01229, EC 2.4.2.22, 2.4.2.8). Catalysed by hypoxanthine phosphoribosyltransferase: hpt-1, hpt-2; xanthine phosphoribosyltransferase: xpt-1, xpt-2.
- GDP => dGDP. dGDP + Thioredoxin disulfide + H2O <=> GDP + Thioredoxin (R02019, EC 1.17.4.1). Catalysed by ribonucleoside-diphosphate reductase alpha chain: nrdA; ribonucleoside-diphosphate reductase beta chain: nrdB.
- dGTP => dGMP. dGTP + H2O <=> dGMP + Diphosphate (R01855, EC 3.6.1.-). Catalysed by XTP/dITP diphosphohydrolase: CLI_3432.
- dGMP <=> Deoxyguanosine. dGMP + H2O <=> Deoxyguanosine + Orthophosphate (R01968, EC 3.1.3.5). Catalysed by 5'/3'-nucleotidase: surE.
- dGMP <=> dGDP. ATP + dGMP <=> ADP + dGDP (R02090, EC 2.7.4.8). Catalysed by guanylate kinase: gmk.
- N6-Succino-2-amino-2'-deoxyadenylate => dZMP. N6-Succino-2-amino-2'-deoxyadenylate <=> dZMP + Fumarate (R12851, EC 4.3.2.2). Catalysed by adenylosuccinate lyase: purB.
- dZMP => dZDP. dZMP + ATP <=> dZDP + ADP (R12852, EC 2.7.4.8). Catalysed by guanylate kinase: gmk.
- Deoxyguanosine <=> Guanine. Deoxyguanosine + Orthophosphate <=> Guanine + 2-Deoxy-D-ribose 1-phosphate (R01969, EC 2.4.2.1). Catalysed by purine-nucleoside phosphorylase: punA.
- dGTP => Deoxyguanosine. dGTP + H2O <=> Deoxyguanosine + Triphosphate (R01856, EC 3.1.5.1). Catalysed by dGTPase: CLI_2992.
- GTP => Guanosine 3'-diphosphate 5'-triphosphate. ATP + GTP <=> AMP + Guanosine 3'-diphosphate 5'-triphosphate (R00429, EC 2.7.6.5). Catalysed by GTP diphosphokinase / guanosine-3',5'-bis(diphosphate) 3'-diphosphatase: relA (CLI_3118); GTP pyrophosphokinase: CLI_0247.
- Guanosine 3',5'-bis(diphosphate) <=> GDP. Guanosine 3',5'-bis(diphosphate) + H2O <=> GDP + Diphosphate (R00336, EC 3.1.7.2). Catalysed by GTP diphosphokinase / guanosine-3',5'-bis(diphosphate) 3'-diphosphatase: relA.
- GTP => 3',5'-Cyclic GMP. GTP <=> 3',5'-Cyclic GMP + Diphosphate (R00434, EC 4.6.1.1). Catalysed by adenylate cyclase, class 2: CLI_0256.
- GTP => dGTP. GTP + Formate <=> dGTP + CO2 + H2O (R11633, EC 1.1.98.6). Catalysed by ribonucleoside-triphosphate reductase (formate): nrdD.
- ITP => IMP. ITP + H2O <=> IMP + Diphosphate (R00720, EC 3.6.1.66). Catalysed by XTP/dITP diphosphohydrolase: CLI_3432.
- ADP-ribose => D-Ribose 5-phosphate. ADP-ribose + H2O <=> AMP + D-Ribose 5-phosphate (R01054, EC 3.6.1.13, 3.6.1.-). Catalysed by ADP-ribose diphosphatase: CLI_1871, CLI_0558.
- alpha-D-Ribose 1-phosphate <=> D-Ribose 5-phosphate (R01057, EC 5.4.2.2). Catalysed by phosphoglucomutase: CLI_3174, CLI_3864.
- XTP => Xanthosine 5'-phosphate. XTP + H2O <=> Xanthosine 5'-phosphate + Diphosphate (R02720, EC 3.6.1.66). Catalysed by XTP/dITP diphosphohydrolase: CLI_3432.
- dITP => 2'-Deoxyinosine 5'-phosphate. dITP + H2O <=> 2'-Deoxyinosine 5'-phosphate + Diphosphate (R03531, EC 3.6.1.66). Catalysed by XTP/dITP diphosphohydrolase: CLI_3432.
- 3'-AMP => Adenosine. 3'-AMP + H2O <=> Adenosine + Orthophosphate (R01562, EC 3.1.3.6). Catalysed by 5'/3'-nucleotidase: surE.
- Guanosine 3'-phosphate => Guanosine. Guanosine 3'-phosphate + H2O <=> Guanosine + Orthophosphate (R02148, EC 3.1.3.6). Catalysed by 5'/3'-nucleotidase: surE.

## Modules complete in this genome
- PRPP biosynthesis, ribose-5P => PRPP (M00005)
- Guanine ribonucleotide degradation, GMP => Urate (M00959)
- Adenine ribonucleotide degradation, AMP => Urate (M00958)
